bin_216 (David-Lee86/min-com-choc): chitin degradation II (Vibrio)
Organism: an organism or community that the file does not name
5 reactions and 1 gene.

1. (1->4)-2-acetamido-2-deoxy-beta-D-glucan glycanohydrolase
   chitin + H2O -> 2 a chitodextrin  (cytosol)
   Genes: bin_216_contig4_283748_284200_+

2. N,N'-diacetylchitobiose synthase
   a chitodextrin + H2O -> N,N'-diacetylchitobiose + N,N',N''-triacetylchitotriose  (cytosol)

3. N,N'-diacetylchitobiose β-N-acetylglucosaminidase
   N,N'-diacetylchitobiose + H2O -> 2 N-Acetyl-D-glucosamine  (cytosol)

4. chitotriose β-N-acetylglucosaminidase
   N,N',N''-triacetylchitotriose + H2O -> N,N'-diacetylchitobiose + N-Acetyl-D-glucosamine  (cytosol)

5. TRANS-RXN-323
   a chitodextrin [extracellular] -> a chitodextrin [cytosol]